A KEGG organism pathway
Organism: Streptomyces sp. FR-008 (Prokaryotes > Bacteria > Actinomycetota > Streptomyces)
Projected from a reference pathway through KEGG orthologs, so not all of it need apply to this organism.
Only part of this genome's gene assignments is listed here.

Reaction sequence 1 (genes listed for only part of it)
Step 1: D-Fructose 6-phosphate => D-Glucosamine 6-phosphate. L-Glutamine + D-Fructose 6-phosphate <=> L-Glutamate + D-Glucosamine 6-phosphate (R00768, EC 2.6.1.16). Catalysed by glutamine---fructose-6-phosphate transaminase (isomerizing): SFR_4908.
Step 2: D-Glucosamine 6-phosphate <=> alpha-D-Glucosamine 1-phosphate. Reaction R02060.
Step 3: alpha-D-Glucosamine 1-phosphate => N-Acetyl-alpha-D-glucosamine 1-phosphate. Acetyl-CoA + alpha-D-Glucosamine 1-phosphate <=> CoA + N-Acetyl-alpha-D-glucosamine 1-phosphate (R05332, EC 2.3.1.157). Catalysed by bifunctional UDP-N-acetylglucosamine pyrophosphorylase / glucosamine-1-phosphate N-acetyltransferase: SFR_2614.
Step 4: N-Acetyl-alpha-D-glucosamine 1-phosphate => UDP-N-acetyl-alpha-D-glucosamine. UTP + N-Acetyl-alpha-D-glucosamine 1-phosphate <=> Diphosphate + UDP-N-acetyl-alpha-D-glucosamine (R00416, EC 2.7.7.23). Catalysed by bifunctional UDP-N-acetylglucosamine pyrophosphorylase / glucosamine-1-phosphate N-acetyltransferase: SFR_2614.

Reaction sequence 2 (genes listed for only part of it)
Step 1: D-Fructose 6-phosphate <=> D-Mannose 6-phosphate. Reaction R00772.
Step 2: D-Mannose 6-phosphate <=> D-Mannose 1-phosphate (R01818, EC 5.4.2.8). Catalysed by phosphomannomutase: manB (SFR_2445); mannose-1-phosphate guanylyltransferase / phosphomannomutase: SFR_6343.
Step 3: D-Mannose 1-phosphate <=> GDP-mannose. GTP + D-Mannose 1-phosphate <=> Diphosphate + GDP-mannose (R00885, EC 2.7.7.13). Catalysed by mannose-1-phosphate guanylyltransferase / phosphomannomutase: SFR_6343.

Reaction sequence 3 (genes listed for only part of it)
Step 1: alpha-D-Glucose => alpha-D-Glucose 6-phosphate. Polyphosphate + alpha-D-Glucose <=> Polyphosphate + alpha-D-Glucose 6-phosphate (R02189, EC 2.7.1.63). Catalysed by polyphosphate glucokinase: ppgK (SFR_4866).
Step 2: alpha-D-Glucose 6-phosphate <=> D-Glucose 1-phosphate. D-Glucose 1-phosphate <=> alpha-D-Glucose 6-phosphate (R00959, EC 5.4.2.2). Catalysed by phosphoglucomutase: pgm (SFR_6483).
Step 3: D-Glucose 1-phosphate <=> UDP-glucose. Reaction R00289.

Further reactions
- UDP-glucose => UDP-glucuronate. UDP-glucose + H2O + 2 NAD+ <=> UDP-glucuronate + 2 NADH + 2 H+ (R00286, EC 1.1.1.22). Catalysed by UDPglucose 6-dehydrogenase: SFR_2488.
- N-Acetyl-D-glucosamine => N-Acetyl-D-glucosamine 6-phosphate. Protein N(pi)-phospho-L-histidine + N-Acetyl-D-glucosamine <=> Protein histidine + N-Acetyl-D-glucosamine 6-phosphate (R05199, EC 2.7.1.193). Catalysed by sugar PTS system EIIA component: SFR_6339; N-acetylglucosamine PTS system EIICBA or EIICB component: SFR_2299.
- N-Acetylmuramic acid 6-phosphate <=> N-Acetyl-D-glucosamine 6-phosphate. (R)-Lactate + N-Acetyl-D-glucosamine 6-phosphate <=> N-Acetylmuramic acid 6-phosphate + H2O (R08555, EC 4.2.1.126). Catalysed by N-acetylmuramic acid 6-phosphate etherase: SFR_2969.
- N-Acetylmuramate => N-Acetylmuramic acid 6-phosphate. N-Acetylmuramate + Protein N(pi)-phospho-L-histidine <=> N-Acetylmuramic acid 6-phosphate + Protein histidine (R08559, EC 2.7.1.192). Catalysed by sugar PTS system EIIA component: SFR_6339.
- D-Glucose => alpha-D-Glucose 6-phosphate. Protein N(pi)-phospho-L-histidine + D-Glucose <=> Protein histidine + alpha-D-Glucose 6-phosphate (R02738, EC 2.7.1.199). Catalysed by sugar PTS system EIIA component: SFR_6339.

The pathway described above: Amino sugar and nucleotide sugar metabolism - Streptomyces sp. FR-008
KEGG pathway stfr00520
Class: Metabolism > Glycan biosynthesis and metabolism

Modules complete in this genome
- UDP-GlcNAc biosynthesis, prokaryotes, Fru-6P => UDP-GlcNAc (M00909)
- UDP-MurNAc biosynthesis, Fru-6P => UDP-MurNAc (M00995)
- GDP-Man biosynthesis, Fru-6P => GDP-Man (M01000)
